AGORA2 Escherichia coli KTE84: Cell wall biosynthesis
Organism: Escherichia coli KTE84
39 reactions and 36 genes.

1. R07384 (CDPEAS)
   CMP + 2 H+ + Plasmenylethanolamine ⇌ 1-Alkenyl-2-acylglycerol + CDP-ethanolamine(1-)  (cytosol)
   Genes: WP_000964131.1 or A1W3_RS18175
   MetaNetX MNXR17268

2. Ethanolamine ammonia-lyase (ETHAAL), EC 4.3.1.7
   Ethanolamine → Acetaldehyde + Ammonium  (cytosol)
   Genes: A1W3_RS07230 or (WP_000372364.1 or A1W3_RS07235) or (A1W3_RS13150 or WP_000423737.1)
   Rhea 15316; KEGG R00749; MetaNetX MNXR97968

3. Ethanolamine phosphorylase (ETHAP), EC 4.99.1.-
   Ethanolamine + phosphate → (2-Aminoethyl)phosphonate + Hydrogen peroxide  (cytosol)
   Genes: A1W3_RS02880
   MetaNetX MNXR15609

4. glucosamine-1-phosphate N-acetyltransferase (G1PACT), EC 2.3.1.157
   Acetyl-CoA + D-Glucosamine 1-phosphate → N-Acetyl-D-glucosamine 1-phosphate + CoA + H+  (cytosol)
   Genes: 1182690.3.4326_5_4.peg
   MetaNetX MNXR2417

5. glutamine synthetase (uaaAgld) (GLNSP1), EC 6.3.1.2
   ATP + Ammonium + Undecaprenyl-diphospho-N-acetylmuramoyl-(N-acetylglucosamine)-L-alanyl-D-glutamyl-L-lysyl-D-alanyl-D-alanine → ADP + H+ + phosphate + Undecaprenyl-diphospho-N-acetylmuramoyl-(N-acetylglucosamine)-L-alanyl-D-glutaminyl-L-lysyl-D-alanyl-D-alanine  (cytosol)
   Genes: A1W3_RS21280
   MetaNetX MNXR83019

6. 3-hydroxybutyryl-CoA dehydrogenase (HBCD), EC 1.1.1.157
   3-hydroxyadipyl-CoA + NAD+ → 2 H+ + NADH + 3-Oxoadipyl-CoA  (cytosol)

7. Hexadecanoyl(palmitoyl)-glycerol-3-phosphate O-acyltransferase (HDG3PACT)
   Glycerol 3-phosphate + fa6coa,Iso-C16:0 CoA Isohexadecanoyl-CoA ⇌ 1-hexadecanoyl-sn-glycerol 3-phosphate + CoA  (cytosol)
   Genes: (A1W3_RS20305 or WP_001272796.1) or (A1W3_RS13355 and A1W3_RS04300)
   MetaNetX MNXR80496

8. phosphoglucosamine mutase (PGAMT), EC 5.4.2.10
   D-Glucosamine 1-phosphate ⇌ D-Glucosamine 6-phosphate  (cytosol)
   Genes: 1182690.3.3699_3.peg
   MetaNetX MNXR4183

9. Stearoyl-glycerol-3-phosphate O-acyltransferase (SGAT)
   Glycerol 3-phosphate + Stearoyl-CoA (n-C18:0CoA) → 1-octadecanoyl-sn-glycerol 3-phosphate + CoA  (cytosol)
   Genes: (WP_001272796.1 or A1W3_RS20305) or (A1W3_RS13355 and A1W3_RS04300)
   MetaNetX MNXR92341

10. Tetradecanoyl-CoA(myristoyl)-glycerol-3-phosphate O-acyltransferase (TDG3PACT)
   Glycerol 3-phosphate + Tetradecanoyl-CoA (n-C14:0CoA) ⇌ 1-tetradecanoyl-sn-glycerol 3-phosphate + CoA  (cytosol)
   Genes: (A1W3_RS20305 or WP_001272796.1) or (A1W3_RS13355 and A1W3_RS04300)
   MetaNetX MNXR28660

11. dTDP-4-amino-4,6-dideoxy-D-glucose transaminase (TDPAGTA), EC 2.6.1.59
   dTDP-4-dehydro-6-deoxy-alpha-D-glucose(2-) + L-glutamate → 2-Oxoglutarate + dTDP-4-amino-4,6-dideoxy-D-galactose  (cytosol)
   Genes: A1W3_RS00450
   MetaNetX MNXR76035

12. dTDP-4-amino-4,6-dideoxy-D-glucose acetyltransferase (TDPADGAT), EC 2.3.1.210
   Acetyl-CoA + dTDP-4-amino-4,6-dideoxy-D-galactose → CoA + dTDP-4-acetamido-4,6-dideoxy-D-galactose + H+  (cytosol)
   Genes: A1W3_RS00455
   MetaNetX MNXR94268

13. DTDP-4-Dehydrorhamnose 3, 5-Epimerase (TDPDRE), EC 5.1.3.13
   dTDP-4-dehydro-6-deoxy-alpha-D-glucose(2-) → dTDP-4-dehydro-6-deoxy-L-mannose(2-)  (cytosol)
   MetaNetX MNXR74752

14. myristoyl-lipoteichoic acid synthesis (n=24), linked, N-acetylglucosamine substituted (TECA5S140), EC 2.7.8.-
   Myristoyllipoteichoic acid (n=24), linked, unsubstituted + 24 UDP-N-acetyl-alpha-D-glucosamine(2-) ⇌ 24 H+ + Myristoyllipoteichoic acid (n=24), linked, N-acetyl-D-glucosamine + 24 UDP  (cytosol)
   Genes: A1W3_RS00485
   MetaNetX MNXR67455

15. palmitoyl-lipoteichoic acid synthesis (n=24), linked, N-acetylglucosamine substituted (TECA5S160), EC 2.7.8.-
   Palmitoyllipoteichoic acid (n=24), linked, unsubstituted + 24 UDP-N-acetyl-alpha-D-glucosamine(2-) ⇌ 24 H+ + Palmitoyllipoteichoic acid (n=24), linked, N-acetyl-D-glucosamine + 24 UDP  (cytosol)
   Genes: A1W3_RS00485
   MetaNetX MNXR67454

16. stearoyl-lipoteichoic acid synthesis (n=24), linked, N-acetylglucosamine substituted (TECA5S180), EC 2.7.8.-
   Stearoyllipoteichoic acid (n=24), linked, unsubstituted + 24 UDP-N-acetyl-alpha-D-glucosamine(2-) ⇌ 24 H+ + Stearoyllipoteichoic acid (n=24), linked, N-acetyl-D-glucosamine + 24 UDP  (cytosol)
   Genes: A1W3_RS00485
   MetaNetX MNXR67456

17. anteisopentadecanoyl-lipoteichoic acid synthesis (n=24), linked, N-acetylglucosamine substituted (TECA5SAI15), EC 2.7.8.-
   Anteisopentadecanoyllipoteichoic acid (n=24), linked, unsubstituted + 24 UDP-N-acetyl-alpha-D-glucosamine(2-) ⇌ Anteisopentadecanoyllipoteichoic acid (n=24), linked, N-acetyl-D-glucosamine + 24 H+ + 24 UDP  (cytosol)
   Genes: A1W3_RS00485
   MetaNetX MNXR67461

18. anteisoheptadecanoyl-lipoteichoic acid synthesis (n=24), linked, N-acetylglucosamine substituted (TECA5SAI17), EC 2.7.8.-
   Anteisoheptadecanoyllipoteichoic acid (n=24), linked, unsubstituted + 24 UDP-N-acetyl-alpha-D-glucosamine(2-) ⇌ Anteisoheptadecanoyllipoteichoic acid (n=24), linked, N-acetyl-D-glucosamine + 24 H+ + 24 UDP  (cytosol)
   Genes: A1W3_RS00485
   MetaNetX MNXR67458

19. isotetradecanoyl-lipoteichoic acid synthesis (n=24), linked, N-acetylglucosamine substituted (TECA5SI14), EC 2.7.8.-
   Isotetradecanoyllipoteichoic acid (n=24), linked, unsubstituted + 24 UDP-N-acetyl-alpha-D-glucosamine(2-) ⇌ 24 H+ + Isotetradecanoyllipoteichoic acid (n=24), linked, N-acetyl-D-glucosamine + 24 UDP  (cytosol)
   Genes: A1W3_RS00485
   MetaNetX MNXR67459

20. isopentadecanoyl-lipoteichoic acid synthesis (n=24), linked, N-acetylglucosamine substituted (TECA5SI15), EC 2.7.8.-
   Isopentadecanoyllipoteichoic acid (n=24), linked, unsubstituted + 24 UDP-N-acetyl-alpha-D-glucosamine(2-) ⇌ 24 H+ + Isopentadecanoyllipoteichoic acid (n=24), linked, N-acetyl-D-glucosamine + 24 UDP  (cytosol)
   Genes: A1W3_RS00485
   MetaNetX MNXR67460

21. isohexadecanoyl-lipoteichoic acid synthesis (n=24), linked, N-acetylglucosamine substituted (TECA5SI16), EC 2.7.8.-
   Isohexadecanoyllipoteichoic acid (n=24), linked, unsubstituted + 24 UDP-N-acetyl-alpha-D-glucosamine(2-) ⇌ 24 H+ + Isohexadecanoyllipoteichoic acid (n=24), linked, N-acetyl-D-glucosamine + 24 UDP  (cytosol)
   Genes: A1W3_RS00485
   MetaNetX MNXR67462

22. isoheptadecanoyl-lipoteichoic acid synthesis (n=24), linked, N-acetylglucosamine substituted (TECA5SI17), EC 2.7.8.-
   Isoheptadecanoyllipoteichoic acid (n=24), linked, unsubstituted + 24 UDP-N-acetyl-alpha-D-glucosamine(2-) ⇌ 24 H+ + Isoheptadecanoyllipoteichoic acid (n=24), linked, N-acetyl-D-glucosamine + 24 UDP  (cytosol)
   Genes: A1W3_RS00485
   MetaNetX MNXR67457

23. UDP-N-acetylenolpyruvoylglucosamine reductase (UAPGR), EC 1.1.1.158
   H+ + NADPH + UDP-N-acetyl-3-O-(1-carboxyvinyl)-D-glucosamine → NADP+ + UDP-N-acetylmuramate  (cytosol)
   Genes: WP_001016654.1 or A1W3_RS20680
   MetaNetX MNXR55988

24. UDP-N-acetylmuramoyl-L-alanine synthetase (UAMAS), EC 6.3.2.8
   L-alanine + ATP + UDP-N-acetylmuramate → ADP + H+ + phosphate + UDP-N-acetylmuramoyl-L-alanine  (cytosol)
   Genes: A1W3_RS18155 or (WP_000030925.1 or WP_000919226.1)
   MetaNetX MNXR55986

25. UDP-N-acetylmuramoyl-L-alanyl-D-glutamate synthetase (UAMAGS), EC 6.3.2.9
   ATP + D-Glutamate + UDP-N-acetylmuramoyl-L-alanine → ADP + H+ + phosphate + UDP-N-acetylmuramoyl-L-alanyl-D-glutamate  (cytosol)
   Genes: A1W3_RS18170
   MetaNetX MNXR5205

26. UDP-N-acetylmuramoyl-L-alanyl-D-glutamate:L-lysine ligase (AMAGLL)
   ATP + L-lysine + UDP-N-acetylmuramoyl-L-alanyl-D-glutamate ⇌ ADP + H+ + phosphate + UDP-N-acetylmuramoyl-L-alanyl-alpha-D-glutamyl-L-lysine  (cytosol)
   Genes: WP_024196496.1 or A1W3_RS05145

27. UDP-N-acetylmuramoyl-L-alanyl-D-glutamyl-meso-2,6-diaminopimelate synthetase (UAAGDS), EC 6.3.2.13
   meso-2,6-Diaminoheptanedioate + ATP + UDP-N-acetylmuramoyl-L-alanyl-D-glutamate → ADP + H+ + phosphate + UDP-N-acetylmuramoyl-L-alanyl-D-gamma-glutamyl-meso-2,6-diaminopimelate  (cytosol)
   Genes: A1W3_RS18185
   MetaNetX MNXR5186

28. UDP-N-acetylmuramoyl-L-alanyl-D-glutamyl-meso-2,6-diaminopimeloyl-D-alanyl-D-alanine synthetase (UGMDDS), EC 6.3.2.15
   D-Alanyl-D-alanine + ATP + UDP-N-acetylmuramoyl-L-alanyl-D-gamma-glutamyl-meso-2,6-diaminopimelate → ADP + H+ + phosphate + UDP-N-acetylmuramoyl-L-alanyl-D-glutamyl-meso-2,6-diaminopimeloyl-D-alanyl-D-alanine  (cytosol)
   MetaNetX MNXR5251

29. phospho-N-acetylmuramoyl-pentapeptide-transferase (meso-2,6-diaminopimelate) (PAPPT3), EC 2.7.8.13
   Undecaprenyl phosphate + UDP-N-acetylmuramoyl-L-alanyl-D-glutamyl-meso-2,6-diaminopimeloyl-D-alanyl-D-alanine → Undecaprenyl-diphospho-N-acetylmuramoyl-L-alanyl-D-glutamyl-meso-2,6-diaminopimeloyl-D-alanyl-D-alanine + UMP  (cytosol)
   Genes: WP_000964131.1 or A1W3_RS18175
   MetaNetX MNXR4101

30. UDP-N-acetylglucosamine-N-acetylmuramyl-(pentapeptide)pyrophosphoryl-undecaprenol N-acetylglucosamine transferase (UAGPT3), EC 2.4.1.227
   UDP-N-acetyl-alpha-D-glucosamine(2-) + Undecaprenyl-diphospho-N-acetylmuramoyl-L-alanyl-D-glutamyl-meso-2,6-diaminopimeloyl-D-alanyl-D-alanine → H+ + Undecaprenyl-diphospho-N-acetylmuramoyl-(N-acetylglucosamine)-L-ala-D-glu-meso-2,6-diaminopimeloyl-D-ala-D-ala + UDP  (cytosol)
   Genes: A1W3_RS18160 or WP_000016564.1
   MetaNetX MNXR55985

31. glutamine synthetase (uaagmda) (GLNSP3), EC 6.3.1.2
   ATP + Ammonium + Undecaprenyl-diphospho-N-acetylmuramoyl-(N-acetylglucosamine)-L-ala-D-glu-meso-2,6-diaminopimeloyl-D-ala-D-ala → ADP + H+ + phosphate + Undecaprenyl-diphospho-N-acetylmuramoyl-(N-acetylglucosamine)-L-alanyl-D-glutaminyl-meso-2,6-diaminopimeloyl-D-alanyl-D-alanine  (cytosol)
   Genes: A1W3_RS21280
   MetaNetX MNXR83021

32. Peptidoglycan subunit synthesis (PEPGLY)
   Peptidoglycan polymer (n-1 subunits) + H+ + Undecaprenyl-diphospho-N-acetylmuramoyl-(N-acetylglucosamine)-L-ala-D-glu-meso-2,6-diaminopimeloyl-D-ala-D-ala → Peptidoglycan polymer (n subunits) + CO2 + Undecaprenyl diphosphate  (cytosol)
   Genes: A1W3_RS02770 or A1W3_RS17855
   MetaNetX MNXR67415

33. undecaprenyl-diphosphatase (UDCPDP), EC 3.6.1.27
   H2O + Undecaprenyl diphosphate → H+ + phosphate + Undecaprenyl phosphate  (cytosol)
   Genes: A1W3_RS04310 or WP_000892317.1 or WP_001305111.1
   MetaNetX MNXR55989

34. UDP-N-acetylglucosamine:undecaprenylphosphate N-acetylglucosamine -1-phosphate transferase (ACGAMT), EC 2.7.8.33
   UDP-N-acetyl-alpha-D-glucosamine(2-) + Undecaprenyl phosphate → UMP + Undecaprenyl diphospho N-acetyl-glucosamine  (cytosol)
   Genes: A1W3_RS00485
   MetaNetX MNXR81467

35. phospho-N-acetylmuramoyl-pentapeptide-transferase (gamma-glutamate) (PAPPT2), EC 2.7.8.13
   UDP-N-acetylmuramoyl-L-alanyl-gamma-D-glutamyl-L-lysyl-D-alanyl-D-alanine + Undecaprenyl phosphate → Undecaprenyl-diphospho-N-acetylmuramoyl-L-alanyl-gamma-D-glutamyl-L-lysyl-D-alanyl-D-alanine + UMP  (cytosol)
   Genes: WP_000964131.1 or A1W3_RS18175
   MetaNetX MNXR55822

36. UDP-N-acetylglucosamine-N-acetylmuramyl-(pentapeptide)pyrophosphoryl-undecaprenol N-acetylglucosamine transferase (UAGPT2), EC 2.4.1.227
   Undecaprenyl-diphospho-N-acetylmuramoyl-L-alanyl-gamma-D-glutamyl-L-lysyl-D-alanyl-D-alanine + UDP-N-acetyl-alpha-D-glucosamine(2-) → H+ + Undecaprenyl-diphospho-N-acetylmuramoyl-(N-acetylglucosamine)-L-alanyl-gamma-D-glutamyl-L-lysyl-D-alanyl-D-alanine + UDP  (cytosol)
   Genes: A1W3_RS18160 or WP_000016564.1
   MetaNetX MNXR55984

37. glutamine synthetase (uaaGgla) (GLNSP2), EC 6.3.1.2
   ATP + Ammonium + Undecaprenyl-diphospho-N-acetylmuramoyl-(N-acetylglucosamine)-L-alanyl-gamma-D-glutamyl-L-lysyl-D-alanyl-D-alanine → ADP + H+ + phosphate + Undecaprenyl-diphospho-N-acetylmuramoyl-(N-acetylglucosamine)-L-alanyl-D-isoglutaminyl-L-lysyl-D-alanyl-D-alanine  (cytosol)
   Genes: A1W3_RS21280
   MetaNetX MNXR83020

38. Undecaprenyl diphosphate synthase (UDCPDPS), EC 2.5.1.31
   Farnesyl diphosphate + 8 Isopentenyl diphosphate → 8 Diphosphate + Undecaprenyl diphosphate  (cytosol)
   Genes: A1W3_RS17735
   MetaNetX MNXR55990

39. URFGTT, EC 2.1.1.-
   2-Octaprenyl-6-methoxy-1,4-benzoquinone + S-Adenosyl-L-methionine → 2-Octaprenyl-3-methyl-6-methoxy-1,4-benzoquinone + S-Adenosyl-L-homocysteine + H+  (cytosol)
   Genes: 1182690.3.4440_13.peg
   MetaNetX MNXR56039

Genes: A1W3_RS00485, WP_024196496.1, A1W3_RS05145, WP_000964131.1, A1W3_RS18175, A1W3_RS07230, WP_000372364.1, A1W3_RS07235, A1W3_RS13150, WP_000423737.1, A1W3_RS02880, 1182690.3.4326_5_4.peg, A1W3_RS21280, A1W3_RS20305, WP_001272796.1, A1W3_RS13355, A1W3_RS04300, A1W3_RS02770, A1W3_RS17855, 1182690.3.3699_3.peg, A1W3_RS00455, A1W3_RS00450, A1W3_RS18185, A1W3_RS18160, WP_000016564.1, A1W3_RS18170, A1W3_RS18155, WP_000030925.1, WP_000919226.1, WP_001016654.1, A1W3_RS20680, A1W3_RS04310, WP_000892317.1, WP_001305111.1, A1W3_RS17735, 1182690.3.4440_13.peg